One subsystem of Gut microbiome atlas model msp_0952, a genome-scale metabolic model of Agathobaculum desmolans (metagenomic species pangenome msp_0952): 12 reactions.
The model file names no subsystems; reactions are grouped by the subsystem or pathway that their identifiers have in BiGG, VMH, KEGG or MetaCyc, so a group may be only a fragment of its pathway.

1. UDPglucose 4-epimerase, EC 5.1.3.2
   UDP-glucose ⇌ UDP-galactose  (cytosol)

2. UDP-D-galactopyranose furanomutase, EC 5.4.99.9
   UDP-galactose ⇌ UDP-D-galacto-1,4-furanose  (cytosol)

3. UDPglucose:alpha-D-galactose-1-phosphate uridylyltransferase, EC 2.7.7.12
   UDP-glucose + D-Galactose 1-phosphate ⇌ UDP-galactose + Glucose-1-phosphate  (cytosol)

4. alpha-D-Glucoside glucohydrolase, EC 3.2.1.20, 3.2.1.26, 3.2.1.48
   H2O + Sucrose → D-Glucose + D-Fructose  (cytosol)

5. ATP:D-galactose 1-phosphotransferase, EC 2.7.1.6
   ATP + Galactose → ADP + D-Galactose 1-phosphate  (cytosol)

6. ATP:D-tagatose-6-phosphate 1-phosphotransferase, EC 2.7.1.11, 2.7.1.144, 2.7.1.145, 2.7.1.56
   ATP + D-Tagatose 6-phosphate → ADP + D-Tagatose 1,6-biphosphate  (cytosol)

7. D-Tagatose 1,6-bisphosphate triosephosphate lyase, EC 4.1.2.40
   D-Tagatose 1,6-biphosphate ⇌ Glycerone-phosphate + Glyceraldehyde3-phosphate  (cytosol)

8. ITP:D-Tagatose 6-phosphate 1-phosphotransferase, EC 2.7.1.11
   ITP + D-Tagatose 6-phosphate ⇌ IDP + D-Tagatose 1,6-biphosphate  (cytosol)

9. CTP:D-Tagatose 6-phosphate 1-phosphotransferase, EC 2.7.1.11
   CTP + D-Tagatose 6-phosphate → CDP + D-Tagatose 1,6-biphosphate  (cytosol)

10. UTP:D-Tagatose 6-phosphate 1-phosphotransferase, EC 2.7.1.11
   UTP + D-Tagatose 6-phosphate → UDP + D-Tagatose 1,6-biphosphate  (cytosol)

11. Protein-N(pai)-phosphohistidine:N-Acetyl-D-galactosamine, EC 2.7.1.69
   H+ + N-Acetyl-D-chondrosamine + Protein N-pros-phosphohistidine → N-Acetyl-D-galactosamine 6-phosphate + Protein histidine  (cytosol)

12. Protein-N(pai)-phosphohistidine:D-Galactosamine, EC 2.7.1.69
   H+ + D-Chondrosamine + Protein N-pros-phosphohistidine → D-Galactosamine 6-phosphate + Protein histidine  (cytosol)

Subsystem: Galactose metabolism